A KEGG organism pathway
Organism: Staphylococcus argenteus (Prokaryotes > Bacteria > Bacilli > Staphylococcus)
Projected from a reference pathway through KEGG orthologs, so not all of it need apply to this organism.

Reactions:
* Sulfite => Hydrogen sulfide. Hydrogen sulfide + 3 NADP+ + 3 H2O <=> Sulfite + 3 NADPH + 3 H+ (R00858, EC 1.8.1.2). Catalysed by sulfite reductase (NADPH) flavoprotein alpha-component: SAMSHR1132_24360.
* Hydrogen sulfide => L-Cysteine. O-Acetyl-L-serine + Hydrogen sulfide <=> L-Cysteine + Acetate (R00897, EC 2.5.1.47). Catalysed by cysteine synthase: SAMSHR1132_04570.

Other genes on the map:
* SAMSHR1132_06520: putative membrane protein [K16937; EC 1.8.5.2]

This pathway is Sulfur cycle - Staphylococcus argenteus.
KEGG pathway suh01320
Class: Pathway map

Sulfur is one of the six most common chemical elements CHNOPS that constitute living organisms. This map shows a biogeochemical cycle of sulfur compounds and how different microorganisms are responsible for chemical transformations under different environments including atmospheric, hydrospheric and lithospheric environments. Details of chemical reactions and responsible enzymes are shown in map00920 for Sulfur metabolism. Here chemical transformations are represented by KEGG modules, including sulfur reduction from elemental sulfur to hydrogen sulfide by sulfur-reducing bacteria and archaea, sulfide oxidation from hydrogen sulfide to elemental sulfur by sulfur-oxidizing phototrophs, sulfur oxidataion from thiosulfate to sulfate by sulfur-oxidizing chemotrophs, dissimilatory sulfate reduction by sulfate-reducing bacteria and archaea, and assimilatory sulfate reduction by both prokaryotes and eukaryotes excluding animals.

Modules complete in this genome:
* Cysteine biosynthesis, serine => cysteine (M00021)
